One subsystem of 4B03 (sirno/niche_expansion_data), a genome-scale metabolic model of an organism or community that the file does not name: 12 reactions and 16 genes.
The model file names no subsystems; reactions are grouped by the subsystem or pathway that their identifiers have in BiGG, VMH, KEGG or MetaCyc, so a group may be only a fragment of its pathway.

reaction | equation | compartment | EC | gene rule | PMID
Alkaline phosphatase  Dihydroneopterin | 2-Amino-4-hydroxy-6-(erythro-1,2,3-trihydroxypropyl)dihydropteridine triphosphate + 3 H2O -> Dihydroneopterin + 2 H+ + 3 Phosphate | cytosol | 3.1.3.1 | SEED_fig_6666666_336698_peg_804 | -
Glycolaldehyde dehydrogenase | Glycolaldehyde + H2O + NAD+ -> Glycolate + 2 H+ + NADH | cytosol | 1.2.1.21 | SEED_fig_6666666_336698_peg_265 or SEED_fig_6666666_336698_peg_3536 or SEED_fig_6666666_336698_peg_437 | -
2-amino-4-hydroxy-6-hydroxymethyldihydropteridine diphosphokinase | ATP + 2 Amino 4 hydroxy 6 hydroxymethyl 7 8 dihydropteridine -> AMP + H+ + 2 Amino 4 hydroxy 6 hydroxymethyl 7 8 dihydropteridine diphosphate C7H8N5O8P2 | cytosol | - | SEED_fig_6666666_336698_peg_1200 | -
Dihydropteroate synthase | 4-Aminobenzoate + 2 Amino 4 hydroxy 6 hydroxymethyl 7 8 dihydropteridine diphosphate C7H8N5O8P2 -> Dihydropteroate + Diphosphate | cytosol | 2.5.1.15 | SEED_fig_6666666_336698_peg_1200 or SEED_fig_6666666_336698_peg_500 | -
Aminomethyltransferase | 5-Formyltetrahydrofolate + H+ -> H2O + 5,10-Methenyltetrahydrofolate | cytosol | 2.1.2.10 | SEED_fig_6666666_336698_peg_512 | -
Methenyltetrahydrofolate cyclohydrolase | H2O + 5,10-Methenyltetrahydrofolate <-> 10-Formyltetrahydrofolate + H+ | cytosol | 3.5.4.9 | SEED_fig_6666666_336698_peg_3787 | -
Formyltetrahydrofolate deformylase | 10-Formyltetrahydrofolate + H2O -> Formate + H+ + 5,6,7,8-Tetrahydrofolate | cytosol | 3.5.1.10 | SEED_fig_6666666_336698_peg_3044 | -
Glycine Cleavage System | Glycine + NAD+ + 5,6,7,8-Tetrahydrofolate -> CO2 + 5,10-Methylenetetrahydrofolate + NADH + Ammonium | cytosol | 2.1.2.10 | SEED_fig_6666666_336698_peg_2058 or SEED_fig_6666666_336698_peg_531 or (SEED_fig_6666666_336698_peg_2993 and SEED_fig_6666666_336698_peg_530 and SEED_fig_6666666_336698_peg_531) or (SEED_fig_6666666_336698_peg_2993 and SEED_fig_6666666_336698_peg_529 and SEED_fig_6666666_336698_peg_530 and SEED_fig_6666666_336698_peg_531) | -
Methylenetetrahydrofolate dehydrogenase (NADP) | 5,10-Methylenetetrahydrofolate + NADP+ <-> 5,10-Methenyltetrahydrofolate + NADPH | cytosol | 1.5.1.5 | SEED_fig_6666666_336698_peg_3787 | -
Tetrahydrofolate aminomethyltransferase | H2O + 5,10-Methenyltetrahydrofolate -> 5-Formyltetrahydrofolate + H+ | cytosol | 2.1.2.10 | SEED_fig_6666666_336698_peg_3269 | -
5,10-methylenetetrahydrofolate reductase (NADH) | 2 H+ + 5,10-Methylenetetrahydrofolate + NADH -> 5-Methyltetrahydrofolate + NAD+ | cytosol | 1.5.1.20 | SEED_fig_6666666_336698_peg_717 | -
5,10-methylenetetrahydrofolate reductase (NADH) | H+ + 5,10-Methylenetetrahydrofolate + NADH -> 5-Methyltetrahydrofolate + NAD+ | cytosol | 1.5.1.20 | SEED_fig_6666666_336698_peg_717 | -

Subsystem: Folate Metabolism